2047.689 (emmamglass/PATHGENN): Tyrosine metabolism
Organism: Rothia dentocariosa
5 reactions and 9 genes.
The model file names no subsystems; reactions are grouped by the subsystem or pathway that their identifiers have in BiGG, VMH, KEGG or MetaCyc, so a group may be only a fragment of its pathway.
Gene identifiers with a prefix, such as mtv:RVBD_0781, appear to be sequence matches in KEGG and can belong to other species.

1. 3,4-Dihydroxy-L-Phenylalanine:Oxygen 4,5-Oxidoreductase (Recyclizing) (rxn01494_c), EC 1.13.11.-, 1.13.11.29
   O2 + L-Dopa → 4-(L-Alanin-3-yl)-2-hydroxy-cis,cis-muconate 6-semialdehyde + H+  (cytosol)
   Genes: mtv:RVBD_0781

2. 3,4-Dihydroxyphenylglycolaldehyde Reductase (rxn38318_c), EC 1.1.1.1
   3,4-Dihydroxymandelaldehyde + NADH + H+ ⇌ 3,4-Dihydroxyphenylethyleneglycol + NAD  (cytosol)
   Genes: std:SPPN_10495 or blo:BL1090 or lfu:HR49_11570 or efq:DR75_2149 or rdn:HMPREF0733_11029 or ret:RHE_CH00460

3. 3-Fumarylpyruvate Fumarylhydrolase (rxn00801_c), EC 3.7.1.-, 3.7.1.20, 3.7.1.5
   3-Fumarylpyruvate + H2O → Pyruvate + H+ + Fumarate  (cytosol)
   Genes: rdn:HMPREF0733_12040

4. 5-Oxopent-3-ene-1,2,5-tricarboxylate carboxy-lyase (rxn03041_c), EC 4.1.1.68
   5-Carboxy-2-oxohept-3-enedioate + H+ → 2-Hydroxyhepta-2,4-dienedioate + CO2  (cytosol)
   Genes: sti:Sthe_2803

5. rxn02885 (rxn02885_c), EC 5.3.2.M1, 5.3.3.-
   2-Oxohept-3-enedioate ⇌ 2-Hydroxyhepta-2,4-dienedioate  (cytosol)
   Genes: sti:Sthe_2803

Genes: mtv:RVBD_0781, std:SPPN_10495, blo:BL1090, lfu:HR49_11570, efq:DR75_2149, rdn:HMPREF0733_11029, ret:RHE_CH00460, rdn:HMPREF0733_12040, sti:Sthe_2803